blankName (saracardoso/Metabolic_Models): Fructose and mannose metabolism
Organism: Homo sapiens
17 reactions and 27 genes.

- ATP + glyceraldehyde → ADP + GAP + H+ in the cytosol. MAR00454 (EC 2.7.1.28), no gene assigned. PMID 12125098. Closed in the default model.
- D-glucitol + NAD+ → fructose + H+ + NADH in the cytosol. MAR04315 (EC 1.1.1.14), encoded by SORD. Closed in the default model.
- ATP + fructose → ADP + fructose-6-phosphate + H+ in the cytosol. MAR04319 (EC 2.7.1.1), encoded by HKDC1 or HK1 or HK2 or HK3. PMID 16906315, 7061426, 7150652, 8717435.
- ATP + fructose-6-phosphate → ADP + fructose-2,6-bisphosphate + H+ in the cytosol. MAR04297 (EC 2.7.1.105), encoded by PFKFB4 or PFKFB2 or PFKFB1 or PFKFB3. PMID 7506254, 7688733. Closed in the default model.
- fructose-2,6-bisphosphate + H2O → fructose-6-phosphate + Pi in the cytosol. MAR04706 (EC 3.1.3.46, 3.1.3.11), encoded by TIGAR or DLX4 or PFKFB4 or PFKFB2 or PFKFB1 or PFKFB3. PMID 11245921, 12379646, 15170386, 15581487, 16316985, 2837207. Closed in the default model.
- fructose-6-phosphate ⇌ mannose-6-phosphate in the cytosol. MAR04383 (EC 5.3.1.8), encoded by MPI. PMID 10571009, 12231825, 15033941, 2085314, 7702210, 8381960.
- mannose-6-phosphate → mannose-1-phosphate in the cytosol. MAR04385 (EC 5.4.2.8), encoded by POLR3H or PMM1 or PMM2. PMID 10593562, 12889654, 15361947.
- GDP + H+ + mannose-1-phosphate → GDP-mannose + Pi in the cytosol. MAR04386 (EC 2.7.7.22, 2.7.7.13), encoded by GMPPA or RNF123 or GMPPB or AMIGO3. PMID 13876695.
- GDP-mannose → GDP-4-dehydro-6-deoxy-D-mannose + H2O in the cytosol. MAR04399 (EC 4.2.1.47), encoded by GMDS. PMID 9893952.
- GDP-4-dehydro-6-deoxy-D-mannose + H+ + NADH → GDP-L-fucose + NAD+ in the cytosol. MAR04400 (EC 1.1.1.271), encoded by GFUS. PMID 10410995, 2428310, 9603974.
- GDP-L-fucose + PPi ⇌ GTP + H+ + L-fucose-1-phosphate in the cytosol. MAR04401 (EC 2.7.7.30), encoded by TNNI3K or FPGT or FPGT-TNNI3K. PMID 5646162, 6251080.
- 6-deoxy-L-galactose + ATP ⇌ ADP + H+ + L-fucose-1-phosphate in the cytosol. MAR04402 (EC 2.7.1.52), encoded by FCSK. PMID 12056818, 12413479.
- GDP-4-dehydro-6-deoxy-D-mannose + H+ + NADPH → GDP-L-fucose + NADP+ in the cytosol. MAR08768 (EC 1.1.1.271), encoded by GFUS.
- GTP + H+ + mannose-1-phosphate → GDP-mannose + PPi in the cytosol. MAR04387 (EC 2.7.7.13), encoded by GMPPA or GMPPB or AMIGO3. PMID 10025667, 8549746, 9451026. Closed in the default model.
- D-glucitol + NADP+ ⇌ glucose + H+ + NADPH in the cytosol. MAR04316 (EC 1.1.1.21), encoded by AKR1B1 or AKR1B10.
- ATP + mannose → ADP + H+ + mannose-6-phosphate in the cytosol. MAR04490 (EC 2.7.1.1), encoded by HKDC1 or HK1 or HK2 or HK3. PMID 16906315, 7061426, 7150652, 8717435. Closed in the default model.
- D-glucitol + NAD+ → glucose + H+ + NADH in the cytosol. Aldehyde Reductase (EC 1.1.1.21), no gene assigned. PMID 9537432. Closed in the default model.